Organism: Homo sapiens
Category: Metabolic

## Description
A triglyceride (TG, triacylglycerol, TAG, or triacylglyceride) is an ester derived from glycerol and three fatty acids. Triglycerides are the main constituents of body fat in humans and other animals, as well as vegetable fat. They are also present in the blood to enable the bidirectional transference of adipose fat and blood glucose from the liver, and are a major component of human skin oils. (Wikipedia) De novo biosynthesis of triglycerides is also known as the phosphatidic acid pathway, and it is mainly associated with the liver and adipose tissue. All membrane-localized enzymes are coloured dark green in the image. First, dihydroxyacetone phosphate (or glycerone phosphate) from glycolysis is used by the cytosolic enzyme glycerol-3-phosphate dehydrogenase [NAD(+)] to synthesize sn-glycerol 3-phosphate. Second, the mitochondrial outer membrane enzyme glycerol-3-phosphate acyltransferase esterifies an acyl-group to the sn-1 position of sn-glycerol 3-phosphate to form 1-acyl-sn-glycerol 3-phosphate (lysophosphatidic acid or LPA). The next three steps are localized to the endoplasmic reticulum membrane. The enzyme 1-acyl-sn-glycerol-3-phosphate acyltransferase converts LPA into phosphatidic acid (1,2-diacyl-sn-glycerol 3-phosphate) by esterifying an acyl-group to the sn-2 position of the glycerol backbone. Next, magnesium-dependent phosphatidate phosphatase catalyzes the conversion of phosphatidic acid into diacylglycerol. Last, the enzyme diacylglycerol O-acyltransferase synthesizes triacylglycerol from diacylglycerol and a fatty acyl-CoA.

## Reactions and transport
1. NADH + Dihydroxyacetone phosphate + Hydrogen Ion => NAD + Glycerol 3-phosphate; catalyst: Glycerol-3-phosphate dehydrogenase [NAD(+)], cytoplasmic (GPD1)
2. Arachidonyl-CoA + Glycerol 3-phosphate => Coenzyme A + LPA(20:4(5Z,8Z,11Z,14Z)/0:0); catalyst: Glycerol-3-phosphate acyltransferase 1, mitochondrial (GPAM)
3. Docosahexaenoyl-CoA + LPA(20:4(5Z,8Z,11Z,14Z)/0:0) => Coenzyme A + PA(20:4(5Z,8Z,11Z,14Z)/22:6(4Z,7Z,10Z,13Z,16Z,19Z)); catalyst: 1-acyl-sn-glycerol-3-phosphate acyltransferase alpha (AGPAT1)
4. Water + PA(20:4(5Z,8Z,11Z,14Z)/22:6(4Z,7Z,10Z,13Z,16Z,19Z)) => DG(20:4(5Z,8Z,11Z,14Z)/22:6(4Z,7Z,10Z,13Z,16Z,19Z)/0:0) + Phosphate; catalyst: Phosphatidate phosphatase LPIN1 (LPIN1)
5. DG(20:4(5Z,8Z,11Z,14Z)/22:6(4Z,7Z,10Z,13Z,16Z,19Z)/0:0) + Eicosatetraenoyl-CoA => Coenzyme A + TG(20:4(5Z,8Z,11Z,14Z)/22:6(4Z,7Z,10Z,13Z,16Z,19Z)/20:4(8Z,11Z,14Z,17Z)); catalyst: Diacylglycerol O-acyltransferase 1 (DGAT1)

## Linked pathways
Glycolysis via Dihydroxyacetone phosphate

## Proteins
Glycerol-3-phosphate acyltransferase 1, mitochondrial (GPAM, Q9HCL2); Glycerol-3-phosphate dehydrogenase [NAD(+)], cytoplasmic (GPD1, P21695); 1-acyl-sn-glycerol-3-phosphate acyltransferase alpha (AGPAT1, Q99943); Diacylglycerol O-acyltransferase 1 (DGAT1, O75907); Phosphatidate phosphatase LPIN1 (LPIN1, Q14693)

## Metabolites
Arachidonyl-CoA; Coenzyme A; DG(20:4(5Z,8Z,11Z,14Z)/22:6(4Z,7Z,10Z,13Z,16Z,19Z)/0:0); Dihydroxyacetone phosphate; Docosahexaenoyl-CoA; Eicosatetraenoyl-CoA; Glycerol 3-phosphate; Hydrogen Ion; LPA(20:4(5Z,8Z,11Z,14Z)/0:0); NAD; NADH; PA(20:4(5Z,8Z,11Z,14Z)/22:6(4Z,7Z,10Z,13Z,16Z,19Z)); Phosphate; TG(20:4(5Z,8Z,11Z,14Z)/22:6(4Z,7Z,10Z,13Z,16Z,19Z)/20:4(8Z,11Z,14Z,17Z)); Water

## References
PMID 18238778, PMID 21873652, PMID 16214399, PMID 8944226, PMID 24549054, PMID 7772607, PMID 14702039, PMID 17974005

Pathway: De Novo Triacylglycerol Biosynthesis TG(20:4(5Z,8Z,11Z,14Z)/22:6(4Z,7Z,10Z,13Z,16Z,19Z)/20:4(8Z,11Z,14Z,17Z)) (SMP0024971, PW025846)